# Carbon metabolism - Mycobacterium leprae TN
KEGG pathway mle01200
Organism: Mycobacterium leprae TN (Prokaryotes > Bacteria > Actinomycetota > Mycobacterium)
The steps and any description are KEGG's general ones. This genome's genes are matched to them by orthology.
Only part of this genome's gene assignments is listed here.
Class: Pathway map

Carbon metabolism is the most basic aspect of life. This map presents an overall view of central carbon metabolism, where the number of carbons is shown for each compound denoted by a circle, excluding a cofactor (CoA, CoM, THF, or THMPT) that is replaced by an asterisk. The map contains carbon utilization pathways of glycolysis (map00010), pentose phosphate pathway (map00030), and citrate cycle (map00020), and six known carbon fixation pathways (map00710 and map00720) as well as some pathways of methane metabolism (map00680). The six carbon fixation pathways are: (1) reductive pentose phosphate cycle (Calvin cycle) in plants and cyanobacteria that perform oxygenic photosynthesis, (2) reductive citrate cycle in photosynthetic green sulfur bacteria and some chemolithoautotrophs, (3) 3-hydroxypropionate bi-cycle in photosynthetic green nonsulfur bacteria, two variants of 4-hydroxybutyrate pathways in Crenarchaeota called (4) hydroxypropionate-hydroxybutyrate cycle and (5) dicarboxylate-hydroxybutyrate cycle, and (6) reductive acetyl-CoA pathway in methanogenic bacteria.

## Glycolysis (Embden-Meyerhof pathway), glucose => pyruvate (module M00001, complete in this genome)
Step 1: alpha-D-Glucose => alpha-D-Glucose 6-phosphate. Polyphosphate + alpha-D-Glucose <=> Polyphosphate + alpha-D-Glucose 6-phosphate (R02189, EC 2.7.1.63). Catalysed by polyphosphate glucokinase: ppgK (ML1023).
Step 2: alpha-D-Glucose 6-phosphate <=> D-Fructose 6-phosphate (R13199, EC 5.3.1.9). Catalysed by glucose-6-phosphate isomerase: pgi (ML0150).
Step 3: D-Fructose 6-phosphate => D-Fructose 1,6-bisphosphate. ATP + D-Fructose 6-phosphate <=> ADP + D-Fructose 1,6-bisphosphate (R00756, EC 2.7.1.11). Catalysed by ATP-dependent phosphofructokinase / diphosphate-dependent phosphofructokinase: pfkA (ML1701).
Step 4: D-Fructose 1,6-bisphosphate <=> Glycerone phosphate + D-Glyceraldehyde 3-phosphate (R01068, EC 4.1.2.13). Catalysed by fructose-bisphosphate aldolase, class II: fba (ML0286).
Step 5: Glycerone phosphate <=> D-Glyceraldehyde 3-phosphate. D-Glyceraldehyde 3-phosphate <=> Glycerone phosphate (R01015, EC 5.3.1.1). Catalysed by triosephosphate isomerase (TIM): tpi (ML0572).
Step 6: D-Glyceraldehyde 3-phosphate <=> 3-Phospho-D-glyceroyl phosphate. D-Glyceraldehyde 3-phosphate + Orthophosphate + NAD+ <=> 3-Phospho-D-glyceroyl phosphate + NADH + H+ (R01061, EC 1.2.1.12). Catalysed by glyceraldehyde 3-phosphate dehydrogenase (phosphorylating): gap (ML0570).
Step 7: 3-Phospho-D-glyceroyl phosphate <=> 3-Phospho-D-glycerate. ATP + 3-Phospho-D-glycerate <=> ADP + 3-Phospho-D-glyceroyl phosphate (R01512, EC 2.7.2.3). Catalysed by phosphoglycerate kinase: pgk (ML0571).
Step 8: 3-Phospho-D-glycerate <=> 2-Phospho-D-glycerate. 2-Phospho-D-glycerate <=> 3-Phospho-D-glycerate (R01518, EC 5.4.2.11). Catalysed by 2,3-bisphosphoglycerate-dependent phosphoglycerate mutase: gpm (ML2441).
Step 9: 2-Phospho-D-glycerate <=> Phosphoenolpyruvate. 2-Phospho-D-glycerate <=> Phosphoenolpyruvate + H2O (R00658, EC 4.2.1.11). Catalysed by enolase 1/2/3: eno (ML0255).
Step 10: Phosphoenolpyruvate => Pyruvate. ATP + Pyruvate <=> ADP + Phosphoenolpyruvate (R00200, EC 2.7.1.40). Catalysed by pyruvate kinase: pykA (ML1277).

## Citrate cycle (TCA cycle, Krebs cycle) (module M00009, complete in this genome)
Step 1: Acetyl-CoA + Oxaloacetate <=> Citrate. Citrate + CoA <=> Acetyl-CoA + H2O + Oxaloacetate (R00351, EC 2.3.3.1). Catalysed by citrate synthase: gltA2 (ML2130).
Step 2: Citrate => Isocitrate. Citrate <=> cis-Aconitate + H2O (R01325, EC 4.2.1.3). Catalysed by aconitate hydratase: acn (ML1814). Then: Isocitrate <=> cis-Aconitate + H2O (R01900, EC 4.2.1.3). Catalysed by aconitate hydratase: acn. Alternatively: Citrate <=> Isocitrate (R01324, EC 4.2.1.3). Catalysed by aconitate hydratase: acn.
Step 3: Isocitrate => 2-Oxoglutarate. Isocitrate + NADP+ <=> Oxalosuccinate + NADPH + H+ (R01899, EC 1.1.1.42). Catalysed by isocitrate dehydrogenase: icd2 (ML2672). Then: Oxalosuccinate <=> 2-Oxoglutarate + CO2 (R00268, EC 1.1.1.42). Catalysed by isocitrate dehydrogenase: icd2. Alternatively: Isocitrate + NADP+ <=> 2-Oxoglutarate + CO2 + NADPH + H+ (R00267, EC 1.1.1.42). Catalysed by isocitrate dehydrogenase: icd2.
Step 4: 2-Oxoglutarate + Enzyme N6-(lipoyl)lysine => [Dihydrolipoyllysine-residue succinyltransferase] S-succinyldihydrolipoyllysine. 2-Oxoglutarate + Thiamin diphosphate <=> 3-Carboxy-1-hydroxypropyl-ThPP + CO2 (R00621, EC 1.2.4.2). Catalysed by multifunctional 2-oxoglutarate metabolism enzyme: odhA (ML1095). Then: 3-Carboxy-1-hydroxypropyl-ThPP + Enzyme N6-(lipoyl)lysine <=> [Dihydrolipoyllysine-residue succinyltransferase] S-succinyldihydrolipoyllysine + Thiamin diphosphate (R03316, EC 1.2.4.2). Catalysed by multifunctional 2-oxoglutarate metabolism enzyme: odhA. Alternatively: 2-Oxoglutarate + Enzyme N6-(lipoyl)lysine <=> [Dihydrolipoyllysine-residue succinyltransferase] S-succinyldihydrolipoyllysine + CO2 (R01700, EC 1.2.4.2). Catalysed by multifunctional 2-oxoglutarate metabolism enzyme: odhA.
Step 5: [Dihydrolipoyllysine-residue succinyltransferase] S-succinyldihydrolipoyllysine => Succinyl-CoA + Enzyme N6-(dihydrolipoyl)lysine. Succinyl-CoA + Enzyme N6-(dihydrolipoyl)lysine <=> CoA + [Dihydrolipoyllysine-residue succinyltransferase] S-succinyldihydrolipoyllysine (R02570, EC 2.3.1.61). Catalysed by multifunctional 2-oxoglutarate metabolism enzyme: odhA.
Step 6: Enzyme N6-(dihydrolipoyl)lysine => Enzyme N6-(lipoyl)lysine. Enzyme N6-(dihydrolipoyl)lysine + NAD+ <=> Enzyme N6-(lipoyl)lysine + NADH + H+ (R07618, EC 1.8.1.4). Catalysed by dihydrolipoyl dehydrogenase: lpd (ML2387).
Step 7: Succinyl-CoA <=> Succinate. ATP + Succinate + CoA <=> ADP + Orthophosphate + Succinyl-CoA (R00405, EC 6.2.1.5). Catalysed by succinyl-CoA synthetase alpha subunit: sucD (ML0156); succinyl-CoA synthetase beta subunit: sucC (ML0155).
Step 8: Succinate <=> Fumarate. Quinone + Succinate <=> Hydroquinone + Fumarate (R02164, EC 1.3.5.1). Catalysed by succinate dehydrogenase flavoprotein subunit: sdhA (ML0697); succinate dehydrogenase iron-sulfur subunit: sdhB (ML0696); succinate dehydrogenase cytochrome b subunit: sdhC (ML0699); succinate dehydrogenase membrane anchor subunit: sdhD (ML0698).
Step 9: Fumarate <=> (S)-Malate. (S)-Malate <=> Fumarate + H2O (R01082, EC 4.2.1.2). Catalysed by fumarate hydratase, class II: fum (ML1947).
Step 10: (S)-Malate <=> Oxaloacetate. (S)-Malate + NAD+ <=> Oxaloacetate + NADH + H+ (R00342, EC 1.1.1.37). Catalysed by malate dehydrogenase: mdh (ML1091).

## Pentose phosphate pathway, non-oxidative phase, fructose-6P => ribose-5P (module M00007, complete in this genome)
Step 1: D-Fructose 6-phosphate + D-Glyceraldehyde 3-phosphate <=> D-Erythrose 4-phosphate + D-Xylulose 5-phosphate (R01067, EC 2.2.1.1). Catalysed by transketolase: tkt (ML0583).
Step 2: D-Erythrose 4-phosphate + D-Fructose 6-phosphate <=> Sedoheptulose 7-phosphate + D-Glyceraldehyde 3-phosphate. Sedoheptulose 7-phosphate + D-Glyceraldehyde 3-phosphate <=> D-Erythrose 4-phosphate + D-Fructose 6-phosphate (R08575, EC 2.2.1.2). Catalysed by transaldolase: tal (ML0582).
Step 3: Sedoheptulose 7-phosphate + D-Glyceraldehyde 3-phosphate <=> D-Ribose 5-phosphate + D-Xylulose 5-phosphate (R01641, EC 2.2.1.1). Catalysed by transketolase: tkt.
Step 4: D-Xylulose 5-phosphate <=> D-Ribulose 5-phosphate. D-Ribulose 5-phosphate <=> D-Xylulose 5-phosphate (R01529, EC 5.1.3.1). Catalysed by ribulose-phosphate 3-epimerase: rpe (ML0554).
Step 5: D-Ribulose 5-phosphate <=> D-Ribose 5-phosphate. D-Ribose 5-phosphate <=> D-Ribulose 5-phosphate (R01056, EC 5.3.1.6). Catalysed by ribose 5-phosphate isomerase B: ML1484.

## Glyoxylate cycle (module M00012, complete in this genome)
Step 1: Acetyl-CoA + Oxaloacetate <=> Citrate. Reaction R00351 (gltA2), as in step 1 of module M00009.
Step 2: Citrate => cis-Aconitate. Reaction R01325 (acn), as in step 2 of module M00009.
Step 3: cis-Aconitate => Isocitrate. Reaction R01900 (acn), as in step 2 of module M00009.
Step 4: Isocitrate => Glyoxylate. Isocitrate <=> Succinate + Glyoxylate (R00479, EC 4.1.3.1). Catalysed by isocitrate/methylisocitrate lyase: aceA (ML1985).
Step 5: Acetyl-CoA + Glyoxylate <=> (S)-Malate. (S)-Malate + CoA <=> Acetyl-CoA + H2O + Glyoxylate (R00472, EC 2.3.3.9). Catalysed by malate synthase: glcB (ML2069).
Step 6: (S)-Malate <=> Oxaloacetate. Reaction R00342 (mdh), as in step 10 of module M00009.

## Glycine cleavage system (module M00621, complete in this genome)
Step 1: Glycine + Lipoylprotein <=> [Protein]-S8-aminomethyldihydrolipoyllysine + CO2 (R03425, EC 1.4.4.2). Catalysed by glycine cleavage system P protein (glycine dehydrogenase): gcvB (ML2072).
Step 2: [Protein]-S8-aminomethyldihydrolipoyllysine + Tetrahydrofolate <=> Dihydrolipoylprotein + 5,10-Methylenetetrahydrofolate + Ammonia (R04125, EC 2.1.2.10). Catalysed by glycine cleavage system T protein (aminomethyltransferase): gcvT (ML0865).
Step 3: Dihydrolipoylprotein => Lipoylprotein. Dihydrolipoylprotein + NAD+ <=> Lipoylprotein + NADH + H+ (R03815, EC 1.8.1.4). Catalysed by dihydrolipoyl dehydrogenase: lpd.
Step 4: From the substrate of step 2: Glycine + Tetrahydrofolate => Ammonia + 5,10-Methylenetetrahydrofolate. Glycine + Tetrahydrofolate + NAD+ <=> 5,10-Methylenetetrahydrofolate + Ammonia + CO2 + NADH + H+ (R01221, EC 1.4.1.27). Catalysed by glycine cleavage system P protein (glycine dehydrogenase): gcvB; dihydrolipoyl dehydrogenase: lpd; glycine cleavage system T protein (aminomethyltransferase): gcvT; glycine cleavage system H protein: gcvH (ML2077).

## Serine biosynthesis, glycerate-3P => serine (module M00020, complete in this genome)
Step 1: 3-Phospho-D-glycerate => 3-Phosphonooxypyruvate. 3-Phospho-D-glycerate + NAD+ <=> 3-Phosphonooxypyruvate + NADH + H+ (R01513, EC 1.1.1.95). Catalysed by D-3-phosphoglycerate dehydrogenase / 2-oxoglutarate reductase: serA (ML1692).
Step 2: 3-Phosphonooxypyruvate => O-Phospho-L-serine. O-Phospho-L-serine + 2-Oxoglutarate <=> 3-Phosphonooxypyruvate + L-Glutamate (R04173, EC 2.6.1.52). Catalysed by phosphoserine aminotransferase: serC (ML2136).
Step 3: O-Phospho-L-serine => L-Serine. O-Phospho-L-serine + H2O <=> L-Serine + Orthophosphate (R00582, EC 3.1.3.3). Catalysed by phosphoserine phosphatase: ML1727.

## Propanoyl-CoA metabolism, propanoyl-CoA => succinyl-CoA (module M00741, complete in this genome)
Step 1: Propanoyl-CoA => (S)-Methylmalonyl-CoA. ATP + Propanoyl-CoA + HCO3- <=> ADP + Orthophosphate + (S)-Methylmalonyl-CoA (R01859, EC 6.4.1.3). Catalysed by acetyl-CoA/propionyl-CoA/long-chain acyl-CoA carboxylase, biotin carboxylase, biotin carboxyl carrier protein: bccA (ML0726); acetyl-CoA/propionyl-CoA carboxylase carboxyl transferase subunit: ML1657; propionyl-CoA/long-chain acyl-CoA carboxylase carboxyl transferase subunit: accD5 (ML0731); acyl-CoA carboxylase epsilon subunit: ML0730.
Step 2: (S)-Methylmalonyl-CoA => (R)-Methylmalonyl-CoA. (R)-Methylmalonyl-CoA <=> (S)-Methylmalonyl-CoA (R02765, EC 5.1.99.1). Catalysed by methylmalonyl-CoA/ethylmalonyl-CoA epimerase: ML1157.
Step 3: (R)-Methylmalonyl-CoA <=> Succinyl-CoA (R00833, EC 5.4.99.2). Catalysed by methylmalonyl-CoA mutase: mutB (ML1799), mutA (ML1800).

## Cysteine biosynthesis, serine => cysteine (module M00021, complete in this genome)
Step 1: L-Serine => O-Acetyl-L-serine. L-Serine + Acetyl-CoA <=> O-Acetyl-L-serine + CoA (R00586, EC 2.3.1.30). Catalysed by serine O-acetyltransferase: cysE (ML0838).
Step 2: O-Acetyl-L-serine + Hydrogen sulfide => L-Cysteine. O-Acetyl-L-serine + Hydrogen sulfide <=> L-Cysteine + Acetate (R00897, EC 2.5.1.47). Catalysed by cysteine synthase: cysK (ML0839).

## Reductive pentose phosphate cycle (Calvin cycle) (module M00165, partly present)
Step 1: CO2 + D-Ribulose 1,5-bisphosphate => 3-Phospho-D-glycerate. Reaction R00024.
Step 2: 3-Phospho-D-glycerate <=> 3-Phospho-D-glyceroyl phosphate. Reaction R01512 (pgk), as in step 7 of module M00001.
Step 3: 3-Phospho-D-glyceroyl phosphate <=> D-Glyceraldehyde 3-phosphate. Reaction R01061 (gap), as in step 6 of module M00001.
Step 4: D-Glyceraldehyde 3-phosphate <=> Glycerone phosphate. Reaction R01015 (tpi), as in step 5 of module M00001.
Step 5: D-Glyceraldehyde 3-phosphate + Glycerone phosphate <=> D-Fructose 1,6-bisphosphate. Reaction R01068 (fba), as in step 4 of module M00001.
Step 6: D-Fructose 1,6-bisphosphate => D-Fructose 6-phosphate. D-Fructose 1,6-bisphosphate + H2O <=> D-Fructose 6-phosphate + Orthophosphate (R00762, EC 3.1.3.11). Catalysed by fructose-1,6-bisphosphatase II: ML1946.
Step 7: D-Fructose 6-phosphate + D-Glyceraldehyde 3-phosphate <=> D-Erythrose 4-phosphate + D-Xylulose 5-phosphate. Reaction R01067 (tkt), as in step 1 of module M00007.
Step 8: D-Erythrose 4-phosphate + Glycerone phosphate => Sedoheptulose 1,7-bisphosphate. Sedoheptulose 1,7-bisphosphate <=> Glycerone phosphate + D-Erythrose 4-phosphate (R01829, EC 4.1.2.13). Catalysed by fructose-bisphosphate aldolase, class II: fba.
Step 9: From the product of step 7: D-Erythrose 4-phosphate + D-Fructose 6-phosphate <=> Sedoheptulose 7-phosphate + D-Glyceraldehyde 3-phosphate. Reaction R08575 (tal), as in step 2 of module M00007.
Step 10: From the product of step 8: Sedoheptulose 1,7-bisphosphate => Sedoheptulose 7-phosphate. Reaction R01845.
Step 11: Sedoheptulose 7-phosphate + D-Glyceraldehyde 3-phosphate <=> D-Ribose 5-phosphate + D-Xylulose 5-phosphate. Reaction R01641 (tkt), as in step 3 of module M00007.
Step 12: D-Ribose 5-phosphate <=> D-Ribulose 5-phosphate. Reaction R01056 (ML1484), as in step 5 of module M00007.
Step 13: From the product of step 11: D-Xylulose 5-phosphate <=> D-Ribulose 5-phosphate. Reaction R01529 (rpe), as in step 4 of module M00007.
Step 14: D-Ribulose 5-phosphate => D-Ribulose 1,5-bisphosphate. Reaction R01523.

## Pentose phosphate pathway (Pentose phosphate cycle) (module M00004, partly present)
Step 1: beta-D-Glucose 6-phosphate => D-Glucono-1,5-lactone 6-phosphate. Reaction R02736 or R10907.
Step 2: D-Glucono-1,5-lactone 6-phosphate => 6-Phospho-D-gluconate. D-Glucono-1,5-lactone 6-phosphate + H2O <=> 6-Phospho-D-gluconate (R02035, EC 3.1.1.31). Catalysed by 6-phosphogluconolactonase: pgl (ML0579).
Step 3: 6-Phospho-D-gluconate => D-Ribulose 5-phosphate. 6-Phospho-D-gluconate + NADP+ <=> D-Ribulose 5-phosphate + CO2 + NADPH + H+ (R01528, EC 1.1.1.44). Catalysed by 6-phosphogluconate dehydrogenase: gnd (ML2065). Alternatively: 6-Phospho-D-gluconate + NAD+ <=> D-Ribulose 5-phosphate + CO2 + NADH + H+ (R10221, EC 1.1.1.343). Catalysed by 6-phosphogluconate dehydrogenase: gnd.
Step 4: D-Ribulose 5-phosphate <=> D-Xylulose 5-phosphate. Reaction R01529 (rpe), as in step 4 of module M00007.
Step 5: From the product of step 3: D-Ribulose 5-phosphate <=> D-Ribose 5-phosphate. Reaction R01056 (ML1484), as in step 5 of module M00007.
Step 6: D-Ribose 5-phosphate + D-Xylulose 5-phosphate <=> Sedoheptulose 7-phosphate + D-Glyceraldehyde 3-phosphate. Reaction R01641 (tkt), as in step 3 of module M00007.
Step 7: Sedoheptulose 7-phosphate + D-Glyceraldehyde 3-phosphate <=> D-Erythrose 4-phosphate + D-Fructose 6-phosphate. Reaction R08575 (tal), as in step 2 of module M00007.
Step 8: D-Erythrose 4-phosphate + D-Xylulose 5-phosphate <=> D-Fructose 6-phosphate + D-Glyceraldehyde 3-phosphate. Reaction R01067 (tkt), as in step 1 of module M00007.
Step 9: D-Fructose 6-phosphate <=> alpha-D-Glucose 6-phosphate. Reaction R13199 (pgi), as in step 2 of module M00001.
Step 10: alpha-D-Glucose 6-phosphate <=> beta-D-Glucose 6-phosphate (R02739, EC 5.3.1.9). Catalysed by glucose-6-phosphate isomerase: pgi.

## C4-dicarboxylic acid cycle, NADP - malic enzyme type (module M00172, partly present)
Step 1: Phosphoenolpyruvate => Oxaloacetate. Orthophosphate + Oxaloacetate <=> H2O + Phosphoenolpyruvate + CO2 (R00345, EC 4.1.1.31). Catalysed by phosphoenolpyruvate carboxylase: ppc (ML0578).
Step 2: Oxaloacetate <=> (S)-Malate. Reaction R00343.
Step 3: (S)-Malate <=> Pyruvate + CO2. Reaction R00216.
Step 4: Pyruvate => Phosphoenolpyruvate. ATP + Pyruvate + Orthophosphate <=> AMP + Phosphoenolpyruvate + Diphosphate (R00206, EC 2.7.9.1). Catalysed by pyruvate, orthophosphate dikinase: ppdK (ML0955).

## Further reactions
Acetyl-CoA => Malonyl-CoA. ATP + Acetyl-CoA + HCO3- <=> ADP + Orthophosphate + Malonyl-CoA (R00742, EC 6.4.1.2). Catalysed by acetyl-CoA carboxylase biotin carboxyl carrier protein: ML0802; acetyl-CoA/propionyl-CoA/long-chain acyl-CoA carboxylase, biotin carboxylase, biotin carboxyl carrier protein: bccA; acetyl-CoA/propionyl-CoA carboxylase carboxyl transferase subunit: ML1657.
3-Hydroxypropionyl-CoA => Propenoyl-CoA. 3-Hydroxypropionyl-CoA <=> Propenoyl-CoA + H2O (R03045, EC 4.2.1.17). Catalysed by 3-hydroxyacyl-CoA dehydrogenase / enoyl-CoA hydratase / 3-hydroxybutyryl-CoA epimerase: fadB (ML2161).
Crotonoyl-CoA <=> (S)-3-Hydroxybutanoyl-CoA. (S)-3-Hydroxybutanoyl-CoA <=> Crotonoyl-CoA + H2O (R03026, EC 4.2.1.17). Catalysed by 3-hydroxyacyl-CoA dehydrogenase / enoyl-CoA hydratase / 3-hydroxybutyryl-CoA epimerase: fadB.
(S)-3-Hydroxybutanoyl-CoA <=> Acetoacetyl-CoA. (S)-3-Hydroxybutanoyl-CoA + NAD+ <=> Acetoacetyl-CoA + NADH + H+ (R01975, EC 1.1.1.35). Catalysed by 3-hydroxyacyl-CoA dehydrogenase / enoyl-CoA hydratase / 3-hydroxybutyryl-CoA epimerase: fadB.
Acetoacetyl-CoA <=> Acetyl-CoA. 2 Acetyl-CoA <=> CoA + Acetoacetyl-CoA (R00238, EC 2.3.1.9). Catalysed by acetyl-CoA C-acetyltransferase: fadA4 (ML1158), fadA (ML2162), fadA2 (ML2564).
(2S)-Ethylmalonyl-CoA <=> (2R)-Ethylmalonyl-CoA (R09979, EC 5.1.99.1). Catalysed by methylmalonyl-CoA/ethylmalonyl-CoA epimerase: ML1157.
Glycine => L-Serine. 5,10-Methylenetetrahydrofolate + Glycine + H2O <=> Tetrahydrofolate + L-Serine (R00945, EC 2.1.2.1). Catalysed by glycine hydroxymethyltransferase: glyA (ML1953).
10-Formyltetrahydrofolate => 5,10-Methenyltetrahydrofolate. 5,10-Methenyltetrahydrofolate + H2O <=> 10-Formyltetrahydrofolate + H+ (R01655, EC 3.5.4.9). Catalysed by methylenetetrahydrofolate dehydrogenase (NADP+) / methenyltetrahydrofolate cyclohydrolase: folD (ML0674).
5,10-Methenyltetrahydrofolate => 5,10-Methylenetetrahydrofolate. 5,10-Methylenetetrahydrofolate + NADP+ <=> 5,10-Methenyltetrahydrofolate + NADPH (R01220, EC 1.5.1.5). Catalysed by methylenetetrahydrofolate dehydrogenase (NADP+) / methenyltetrahydrofolate cyclohydrolase: folD.
D-Ribose 5-phosphate <=> 5-Phospho-alpha-D-ribose 1-diphosphate. ATP + D-Ribose 5-phosphate <=> AMP + 5-Phospho-alpha-D-ribose 1-diphosphate (R01049, EC 2.7.6.1). Catalysed by ribose-phosphate pyrophosphokinase: prsA (ML0248).
(Z)-But-2-ene-1,2,3-tricarboxylate <=> (2S,3R)-3-Hydroxybutane-1,2,3-tricarboxylate. (2S,3R)-3-Hydroxybutane-1,2,3-tricarboxylate <=> (Z)-But-2-ene-1,2,3-tricarboxylate + H2O (R04425, EC 4.2.1.99). Catalysed by aconitate hydratase A / 2-methylisocitrate dehydratase: acn.
Pyruvate => Acetyl-CoA. Pyruvate + CoA + NAD+ <=> Acetyl-CoA + CO2 + NADH + H+ (R00209, EC 1.2.1.104). Catalysed by pyruvate dehydrogenase E1 component: aceE (ML1651); dihydrolipoyl dehydrogenase: lpd; pyruvate dehydrogenase E2 component (dihydrolipoyllysine-residue acetyltransferase): ML0861.
(S)-3-Hydroxybutanoyl-CoA <=> Acetoacetyl-CoA. (S)-3-Hydroxybutanoyl-CoA + NADP+ <=> Acetoacetyl-CoA + NADPH + H+ (R01976, EC 1.1.1.157). Catalysed by 3-hydroxybutyryl-CoA dehydrogenase: fadB2 (ML2461).
2-Oxoglutarate => Succinyl-CoA. 2-Oxoglutarate + CoA + NAD+ <=> Succinyl-CoA + CO2 + NADH + H+ (R08549, EC 1.2.1.105). Catalysed by dihydrolipoyl dehydrogenase: lpd; multifunctional 2-oxoglutarate metabolism enzyme: odhA.
alpha-D-Glucose 6-phosphate <=> beta-D-Fructose 6-phosphate (R02740, EC 5.3.1.9). Catalysed by glucose-6-phosphate isomerase: pgi.
L-Serine => Ammonia + Pyruvate. L-Serine <=> Pyruvate + Ammonia (R00220, EC 4.3.1.17, 4.3.1.19). Catalysed by L-serine dehydratase: sdaA (ML1755); threonine dehydratase: ilvA (ML1209).

## Modules complete in this genome
Serine biosynthesis, glycerate-3P => serine (M00020)
Cysteine biosynthesis, serine => cysteine (M00021)
Citrate cycle, first carbon oxidation, oxaloacetate => 2-oxoglutarate (M00010)
Citrate cycle, second carbon oxidation, 2-oxoglutarate => oxaloacetate (M00011)
Glyoxylate cycle (M00012)
Glycolysis, core module involving three-carbon compounds (M00002)
PRPP biosynthesis, ribose-5P => PRPP (M00005)
Glycolysis (Embden-Meyerhof pathway), glucose => pyruvate (M00001)
Pentose phosphate pathway, non-oxidative phase, fructose-6P => ribose-5P (M00007)
Citrate cycle (TCA cycle, Krebs cycle) (M00009)
Propanoyl-CoA metabolism, propanoyl-CoA => succinyl-CoA (M00741)
Glycine cleavage system (M00621)
CAM (Crassulacean acid metabolism), dark (M00168)
Pyruvate oxidation, pyruvate => acetyl-CoA (M00307)
